Lactobacillus sakei strain FAM18311 (Tjmoutinho/Lactobacillus): Alanine, aspartate and glutamate metabolism
Organism: Latilactobacillus sakei
5 reactions and 5 genes.
The model file names no subsystems; reactions are grouped by the subsystem or pathway that their identifiers have in BiGG, VMH, KEGG or MetaCyc, so a group may be only a fragment of its pathway.

reaction | equation | compartment | EC | gene rule | PMID
rxn00345_c: N-Acetyl-L-aspartate amidohydrolase | H2O + N-Acetyl-L-aspartate <-> Acetate + L-Aspartate | cytosol | 3.5.1.15 | 1599__SBML_DOT8SBML_DOT__peg_._1852 | -
rxn00260_c: L-Aspartate:2-oxoglutarate aminotransferase | 2-Oxoglutarate + L-Aspartate <-> L-Glutamate + Oxaloacetate | cytosol | 2.6.1.1 | 1599__SBML_DOT8SBML_DOT__peg_._372 | -
rxn00187_c: L-Glutamate:ammonia ligase (ADP-forming) | ATP + NH3 + L-Glutamate -> ADP + Phosphate + L-Glutamine + H+ | cytosol | 6.3.1.2 | 1599__SBML_DOT8SBML_DOT__peg_._1390 | -
rxn00113_c: Carbon-dioxide:ammonia ligase (ADP-forming,carbamate-phosphorylating) | H2O + 2 ATP + CO2 + NH3 <-> 2 ADP + Phosphate + 3 H+ + Carbamoylphosphate | cytosol | 6.3.4.16, 6.3.4.16- | 1599__SBML_DOT8SBML_DOT__peg_._1709 | -
rxn00342_c: L-Asparagine amidohydrolase | H2O + L-Asparagine -> NH3 + L-Aspartate | cytosol | 3.5.1.1, 3.5.1.38 | 1599__SBML_DOT8SBML_DOT__peg_._346 | -